A KEGG organism pathway
Organism: Ureaplasma parvum serovar 3 ATCC 27815 (Prokaryotes > Bacteria > Mycoplasmatota > Ureaplasma)
Genes are placed on KEGG's reference pathway by orthology. The organism may not use every step.

[Genes]
* ung (UPA3_0585): uracil-DNA glycosylase [K03648; EC 3.2.2.27]
* mutM (UPA3_0431): formamidopyrimidine-DNA glycosylase [K10563; EC 3.2.2.23, 4.2.99.18]
* UPA3_0321: apurinic endonuclease (APN1) [K01151; EC 3.1.21.2]
* ligA (UPA3_0127): DNA ligase, NAD-dependent [K01972; EC 6.5.1.2]

The pathway described above: Base excision repair - Ureaplasma parvum serovar 3 ATCC 27815
KEGG pathway upa03410
Class: Genetic Information Processing > Replication and repair
